A KEGG organism pathway
Organism: Lacticaseibacillus paracasei Zhang (Prokaryotes > Bacteria > Bacilli > Lacticaseibacillus)
Derived from the reference map by orthology, which does not show that the pathway is active here.

## Reaction sequence 1
Step 1: Acetyl-CoA <=> Acetyl phosphate. Acetyl-CoA + Orthophosphate <=> CoA + Acetyl phosphate (R00230, EC 2.3.1.8). Catalysed by phosphate acetyltransferase: LCAZH_0944.
Step 2: Acetyl phosphate <=> Acetate. ATP + Acetate <=> ADP + Acetyl phosphate (R00315, EC 2.7.2.1). Catalysed by acetate kinase: LCAZH_0188, LCAZH_2132.

## Further reactions
  L-Alanine <=> Pyruvate. L-Alanine + NAD+ + H2O <=> Pyruvate + Ammonia + NADH + H+ (R00396, EC 1.4.1.1). Catalysed by alanine dehydrogenase: LCAZH_2142.

This pathway is Taurine and hypotaurine metabolism - Lacticaseibacillus paracasei Zhang.
KEGG pathway lcz00430
Class: Metabolism > Metabolism of other amino acids

## Modules complete in this genome
  Phosphate acetyltransferase-acetate kinase pathway, acetyl-CoA => acetate (M00579)
